# Cardiolipin Biosynthesis CL(14:1(11Z)/16:0/18:1(9Z)/22:0) (PW010037)

Organism: Saccharomyces cerevisiae S288C
Source: YMDB

## Proteins
Probable 1-acyl-sn-glycerol-3-phosphate acyltransferase (SLC1, YDL052C, P33333); Glycerol-3-phosphate O-acyltransferase 1 (GPT1, YBL011W, P32784); Glycerol-3-phosphate O-acyltransferase 2 (GPT2, YKR067W, P36148); Lysophospholipid acyltransferase (ALE1, YOR175C, Q08548); CDP-diacylglycerol--glycerol-3-phosphate 3-phosphatidyltransferase (PGS1, YCL004W, P25578); Phosphatidate cytidylyltransferase (CDS1, YBR029C, P38221); Cardiolipin synthase (CRD1, YDL142C, Q07560); Lipase 5 (TGL5, YOR081C, Q12043); Lipase 4 (TGL4, YKR089C, P36165); Phosphatidylglycerophosphatase GEP4, mitochondrial (GEP4, YHR100C, P38812); Taz1p (N1NWI7); Cld1p (N1P9W4); Mitochondrial distribution and morphology protein 35 (MDM35, YKL053C-A, O60200); Mitochondrial distribution and morphology protein 10 (MDM10, YAL010C, P18409); Maintenance of mitochondrial morphology protein 1 (MMM1, YLL006W, P41800); Mitochondrial distribution and morphology protein 34 (MDM34, YGL219C, P53083); Phosphatidate cytidylyltransferase, mitochondrial (TAM41, YGR046W, P53230); Protein UPS1, mitochondrial (UPS1, YLR193C, Q05776); Lysophosphatidic acid:oleoyl-CoA acyltransferase 1 (LOA1, YPR139C, Q06508); Mitochondrial distribution and morphology protein 12 (MDM12, YOL009C, Q92328)

## Metabolites
Coenzyme A; Glycerol 3-phosphate; Pyrophosphate; LPA(16:0/0:0); Cytidine triphosphate; Palmityl-CoA; Dihydroxyacetone phosphate; Cytidine monophosphate; NADPH; NADP; hexadec-2-enoyl-CoA; palmitoyl-CoA; hydron; water; phosphate; PA(16:0/16:1(9Z)); CL(14:1(11Z)/16:0/18:1(9Z)/22:0); 1-MLCL(0:0/16:0/16:0/16:0); 2-MLCL(16:0/16:0/16:0/0:0); CDP-DG(14:1(11Z)/16:0); CDP-DG(18:1(9Z)/22:0); PA(14:1(11Z)/16:0); PGP(14:1(11Z)/16:0); PG(14:1(11Z)/16:0); Glycerone phosphate

## Reactions of these enzymes among the pathway's metabolites
1. PA(14:1(11Z)/16:0) + Hydrogen Ion + Cytidine triphosphate => Pyrophosphate + CDP-DG(14:1(11Z)/16:0); enzyme: Phosphatidate cytidylyltransferase (CDS1), Phosphatidate cytidylyltransferase, mitochondrial (TAM41)
2. CDP-DG(14:1(11Z)/16:0) + Glycerol 3-phosphate => PGP(14:1(11Z)/16:0) + Hydrogen Ion + Cytidine monophosphate; enzyme: CDP-diacylglycerol--glycerol-3-phosphate 3-phosphatidyltransferase (PGS1)
3. PGP(14:1(11Z)/16:0) + Water => Phosphate + PG(14:1(11Z)/16:0); enzyme: Phosphatidylglycerophosphatase GEP4, mitochondrial (GEP4)
4. PG(14:1(11Z)/16:0) + CDP-DG(18:1(9Z)/22:0) => Cytidine monophosphate + Hydrogen Ion + CL(14:1(11Z)/16:0/18:1(9Z)/22:0); enzyme: Cardiolipin synthase (CRD1)
5. CL(14:1(11Z)/16:0/18:1(9Z)/22:0) => 1-MLCL(0:0/16:0/16:0/16:0); enzyme: Cld1p (N1P9W4)
6. 2-MLCL(16:0/16:0/16:0/0:0) => CL(14:1(11Z)/16:0/18:1(9Z)/22:0); enzyme: Taz1p (N1NWI7)